Pathway: Nucleotide metabolism - Acidithiobacillus caldus SM-1
KEGG pathway acu01232
Organism: Acidithiobacillus caldus SM-1 (Prokaryotes > Bacteria > other Pseudomonadota > Acidithiobacillus)
Genes are placed on KEGG's reference pathway by orthology. The organism may not use every step.
Class: Pathway map

Deoxyribonucleotide biosynthesis, ADP/GDP/CDP/UDP => dATP/dGTP/dCTP/dUTP (module M00053, complete in this genome):
1. ADP => dADP. dADP + Thioredoxin disulfide + H2O <=> Thioredoxin + ADP (R02017, EC 1.17.4.1). Catalysed by ribonucleoside-diphosphate reductase alpha chain: Atc_2530; ribonucleoside-diphosphate reductase beta chain: Atc_2120, Atc_2529, Atc_m242.
2. dADP <=> dATP. ATP + dADP <=> ADP + dATP (R01137, EC 2.7.4.6). Catalysed by nucleoside-diphosphate kinase: Atc_1365.
3. New starting compound: GDP => dGDP. dGDP + Thioredoxin disulfide + H2O <=> GDP + Thioredoxin (R02019, EC 1.17.4.1). Catalysed by ribonucleoside-diphosphate reductase alpha chain: Atc_2530; ribonucleoside-diphosphate reductase beta chain: Atc_2120, Atc_2529, Atc_m242.
4. dGDP <=> dGTP. ATP + dGDP <=> ADP + dGTP (R01857, EC 2.7.4.6). Catalysed by nucleoside-diphosphate kinase: Atc_1365.
5. New starting compound: CDP => dCDP. dCDP + Thioredoxin disulfide + H2O <=> Thioredoxin + CDP (R02024, EC 1.17.4.1). Catalysed by ribonucleoside-diphosphate reductase alpha chain: Atc_2530; ribonucleoside-diphosphate reductase beta chain: Atc_2120, Atc_2529, Atc_m242.
6. dCDP <=> dCTP. ATP + dCDP <=> ADP + dCTP (R02326, EC 2.7.4.6). Catalysed by nucleoside-diphosphate kinase: Atc_1365.
7. New starting compound: UDP <=> dUDP. dUDP + Thioredoxin disulfide + H2O <=> Thioredoxin + UDP (R02018, EC 1.17.4.1). Catalysed by ribonucleoside-diphosphate reductase alpha chain: Atc_2530; ribonucleoside-diphosphate reductase beta chain: Atc_2120, Atc_2529, Atc_m242.
8. dUDP <=> dUTP. ATP + dUDP <=> ADP + dUTP (R02331, EC 2.7.4.6). Catalysed by nucleoside-diphosphate kinase: Atc_1365.

Pyrimidine deoxyribonucleotide biosynthesis, UDP => dTTP (module M00938, complete in this genome):
1. UDP <=> dUDP. Reaction R02018 (Atc_2530, Atc_2120, Atc_2529, Atc_m242), as in step 7 of module M00053.
2. dUDP <=> dUTP. Reaction R02331 (Atc_1365), as in step 8 of module M00053.
3. dUTP => dUMP. dUTP + H2O <=> dUMP + Diphosphate (R02100, EC 3.6.1.23). Catalysed by dUTP diphosphatase: Atc_2498.
4. dUMP => dTMP. 5,10-Methylenetetrahydrofolate + dUMP + NADPH + H+ <=> Tetrahydrofolate + dTMP + NADP+ (R06613, EC 2.1.1.148). Catalysed by thymidylate synthase (FAD): Atc_1778.
5. dTMP => dTDP. ATP + dTMP <=> ADP + dTDP (R02094, EC 2.7.4.9). Catalysed by dTMP kinase: Atc_1021.
6. dTDP <=> dTTP. ATP + dTDP <=> ADP + dTTP (R02093, EC 2.7.4.6). Catalysed by nucleoside-diphosphate kinase: Atc_1365.

Guanine ribonucleotide biosynthesis, IMP => GDP,GTP (module M00050, complete in this genome):
1. IMP => Xanthosine 5'-phosphate. IMP + NAD+ + H2O <=> Xanthosine 5'-phosphate + NADH + H+ (R01130, EC 1.1.1.205). Catalysed by IMP dehydrogenase: Atc_1514.
2. Xanthosine 5'-phosphate => GMP. ATP + Xanthosine 5'-phosphate + Ammonia <=> AMP + Diphosphate + GMP (R01230, EC 6.3.5.2). Catalysed by GMP synthase (glutamine-hydrolysing): Atc_1515, Atc_2327. Alternatively: ATP + Xanthosine 5'-phosphate + L-Glutamine + H2O <=> AMP + Diphosphate + GMP + L-Glutamate (R01231, EC 6.3.5.2). Catalysed by GMP synthase (glutamine-hydrolysing): Atc_1515, Atc_2327.
3. GMP <=> GDP. ATP + GMP <=> ADP + GDP (R00332, EC 2.7.4.8). Catalysed by guanylate kinase: Atc_1969.
4. GDP <=> GTP. ATP + GDP <=> ADP + GTP (R00330, EC 2.7.4.6). Catalysed by nucleoside-diphosphate kinase: Atc_1365.

Pyrimidine ribonucleotide biosynthesis, UMP => UDP/UTP,CDP/CTP (module M00052, complete in this genome):
1. UMP <=> UDP. ATP + UMP <=> ADP + UDP (R00158, EC 2.7.4.22). Catalysed by uridylate kinase: Atc_0843.
2. UDP <=> UTP. ATP + UDP <=> ADP + UTP (R00156, EC 2.7.4.6). Catalysed by nucleoside-diphosphate kinase: Atc_1365.
3. UTP => CTP. ATP + UTP + Ammonia <=> ADP + Orthophosphate + CTP (R00571, EC 6.3.4.2). Catalysed by CTP synthase: Atc_1829. Alternatively: ATP + UTP + L-Glutamine + H2O <=> ADP + Orthophosphate + CTP + L-Glutamate (R00573, EC 6.3.4.2). Catalysed by CTP synthase: Atc_1829.
4. CTP <=> CDP. ATP + CDP <=> ADP + CTP (R00570, EC 2.7.4.6). Catalysed by nucleoside-diphosphate kinase: Atc_1365.

Adenine ribonucleotide biosynthesis, IMP => ADP,ATP (module M00049, complete in this genome):
1. IMP => N6-(1,2-Dicarboxyethyl)-AMP. GTP + IMP + L-Aspartate <=> GDP + Orthophosphate + N6-(1,2-Dicarboxyethyl)-AMP (R01135, EC 6.3.4.4). Catalysed by adenylosuccinate synthase: Atc_1785.
2. N6-(1,2-Dicarboxyethyl)-AMP => AMP. N6-(1,2-Dicarboxyethyl)-AMP <=> Fumarate + AMP (R01083, EC 4.3.2.2). Catalysed by adenylosuccinate lyase: Atc_2200.
3. AMP <=> ADP. ATP + AMP <=> 2 ADP (R00127, EC 2.7.4.3). Catalysed by adenylate kinase: Atc_0625.
4. ADP <=> ATP. ATP + NDP <=> ADP + Nucleoside triphosphate (R00331, EC 2.7.4.6). Catalysed by nucleoside-diphosphate kinase: Atc_1365.

Adenine ribonucleotide degradation, AMP => Urate (module M00958, partly present):
1. AMP => IMP. Reaction R00181. No gene is listed for this step.
2. IMP => Inosine. IMP + H2O <=> Inosine + Orthophosphate (R01126, EC 3.1.3.5). Catalysed by 5'/3'-nucleotidase: Atc_0305.
3. From the substrate of step 1: AMP => Adenosine. AMP + H2O <=> Adenosine + Orthophosphate (R00183, EC 3.1.3.5). Catalysed by 5'/3'-nucleotidase: Atc_0305.
4. Adenosine => Inosine. Adenosine + H2O <=> Inosine + Ammonia (R01560, EC 3.5.4.4). Catalysed by purine-nucleoside/S-methyl-5'-thioadenosine phosphorylase / adenosine deaminase: Atc_2432.
5. Inosine <=> Hypoxanthine. Inosine + Orthophosphate <=> Hypoxanthine + alpha-D-Ribose 1-phosphate (R01863, EC 2.4.2.1). Catalysed by purine-nucleoside/S-methyl-5'-thioadenosine phosphorylase / adenosine deaminase: Atc_2432.
6. Hypoxanthine => Xanthine. Hypoxanthine + NAD+ + H2O <=> Xanthine + NADH + H+ (R01768, EC 1.17.1.4). Catalysed by xanthine dehydrogenase FAD-binding subunit: Atc_m022.
7. Xanthine => Urate. Xanthine + NAD+ + H2O <=> Urate + NADH + H+ (R02103, EC 1.17.1.4). Catalysed by xanthine dehydrogenase FAD-binding subunit: Atc_m022.

Guanine ribonucleotide degradation, GMP => Urate (module M00959, partly present):
1. GMP => Guanosine. GMP + H2O <=> Guanosine + Orthophosphate (R01227, EC 3.1.3.5). Catalysed by 5'/3'-nucleotidase: Atc_0305.
2. Guanosine <=> Guanine. Guanosine + Orthophosphate <=> Guanine + alpha-D-Ribose 1-phosphate (R02147, EC 2.4.2.1). Catalysed by purine-nucleoside/S-methyl-5'-thioadenosine phosphorylase / adenosine deaminase: Atc_2432.
3. Guanine => Xanthine. Guanine + H2O <=> Xanthine + Ammonia (R01676, EC 3.5.4.3). Catalysed by guanine deaminase: Atc_m005.
4. Xanthine => Urate. Reaction R02103 (Atc_m022), as in step 7 of module M00958.

Further reactions:
- Adenine <=> AMP. AMP + Diphosphate <=> Adenine + 5-Phospho-alpha-D-ribose 1-diphosphate (R00190, EC 2.4.2.7). Catalysed by adenine phosphoribosyltransferase: Atc_2206.
- Adenine => Hypoxanthine. Adenine + H2O <=> Hypoxanthine + Ammonia (R01244, EC 3.5.4.2). Catalysed by adenine deaminase: Atc_m006.
- Hypoxanthine => IMP. IMP + Diphosphate <=> Hypoxanthine + 5-Phospho-alpha-D-ribose 1-diphosphate (R01132, EC 2.4.2.8). Catalysed by hypoxanthine phosphoribosyltransferase: Atc_2491.
- dGTP => Deoxyguanosine. dGTP + H2O <=> Deoxyguanosine + Triphosphate (R01856, EC 3.1.5.1). Catalysed by dGTPase: Atc_1779.
- dGMP => Deoxyguanosine. dGMP + H2O <=> Deoxyguanosine + Orthophosphate (R01968, EC 3.1.3.5). Catalysed by 5'/3'-nucleotidase: Atc_0305.
- Guanine => GMP. GMP + Diphosphate <=> Guanine + 5-Phospho-alpha-D-ribose 1-diphosphate (R01229, EC 2.4.2.8). Catalysed by hypoxanthine phosphoribosyltransferase: Atc_2491.
- dGMP <=> dGDP. ATP + dGMP <=> ADP + dGDP (R02090, EC 2.7.4.8). Catalysed by guanylate kinase: Atc_1969.
- Uracil => UMP. UMP + Diphosphate <=> Uracil + 5-Phospho-alpha-D-ribose 1-diphosphate (R00966, EC 2.4.2.9). Catalysed by pyrimidine operon attenuation protein / uracil phosphoribosyltransferase: Atc_0267.
- UMP => Uridine. UMP + H2O <=> Uridine + Orthophosphate (R00963, EC 3.1.3.5). Catalysed by 5'/3'-nucleotidase: Atc_0305.
- CMP => Cytidine. CMP + H2O <=> Cytidine + Orthophosphate (R00511, EC 3.1.3.5). Catalysed by 5'/3'-nucleotidase: Atc_0305.
- CMP <=> CDP. ATP + CMP <=> ADP + CDP (R00512, EC 2.7.4.25). Catalysed by CMP/dCMP kinase: Atc_1393.
- dUMP => dUDP. ATP + dUMP <=> ADP + dUDP (R02098, EC 2.7.4.9). Catalysed by dTMP kinase: Atc_1021.
- dUMP => Deoxyuridine. dUMP + H2O <=> Deoxyuridine + Orthophosphate (R02102, EC 3.1.3.5). Catalysed by 5'/3'-nucleotidase: Atc_0305.
- dCMP => Deoxycytidine. dCMP + H2O <=> Deoxycytidine + Orthophosphate (R01664, EC 3.1.3.5). Catalysed by 5'/3'-nucleotidase: Atc_0305.
- dCMP <=> dCDP. ATP + dCMP <=> ADP + dCDP (R01665, EC 2.7.4.25). Catalysed by CMP/dCMP kinase: Atc_1393.
- dCTP => dUTP. dCTP + H2O <=> dUTP + Ammonia (R02325, EC 3.5.4.13). Catalysed by dCTP deaminase: Atc_2500.
- dTMP => Thymidine. dTMP + H2O <=> Thymidine + Orthophosphate (R01569, EC 3.1.3.5). Catalysed by 5'/3'-nucleotidase: Atc_0305.
- dTTP => dTMP. dTTP + H2O <=> dTMP + Diphosphate (R11323, EC 3.6.1.-). Catalysed by nucleoside triphosphate pyrophosphatase: Atc_2819.
- Adenosine <=> AMP. ATP + Adenosine <=> ADP + AMP (R00185, EC 2.7.1.20). Catalysed by adenosine kinase: Atc_0330.
- Adenosine <=> Adenine. Adenosine + Orthophosphate <=> Adenine + alpha-D-Ribose 1-phosphate (R01561, EC 2.4.2.1). Catalysed by purine-nucleoside/S-methyl-5'-thioadenosine phosphorylase / adenosine deaminase: Atc_2432.
- Xanthine => Xanthosine 5'-phosphate. Xanthosine 5'-phosphate + Diphosphate <=> Xanthine + 5-Phospho-alpha-D-ribose 1-diphosphate (R02142, EC 2.4.2.8). Catalysed by hypoxanthine phosphoribosyltransferase: Atc_2491.
- Xanthosine 5'-phosphate => Xanthosine. Xanthosine 5'-phosphate + H2O <=> Xanthosine + Orthophosphate (R02719, EC 3.1.3.5). Catalysed by 5'/3'-nucleotidase: Atc_0305.
- UTP => UMP. UTP + H2O <=> UMP + Diphosphate (R00662, EC 3.6.1.-). Catalysed by nucleoside triphosphate pyrophosphatase: Atc_2819.
- CTP => CMP. CTP + H2O <=> CMP + Diphosphate (R00515, EC 3.6.1.-). Catalysed by nucleoside triphosphate pyrophosphatase: Atc_2819.
- XTP => Xanthosine 5'-phosphate. XTP + H2O <=> Xanthosine 5'-phosphate + Diphosphate (R02720, EC 3.6.1.66). Catalysed by XTP/dITP diphosphohydrolase: Atc_2267.
- dIDP <=> dITP. ATP + dIDP <=> ADP + dITP (R03530, EC 2.7.4.6). Catalysed by nucleoside-diphosphate kinase: Atc_1365.
- dITP => 2'-Deoxyinosine 5'-phosphate. dITP + H2O <=> 2'-Deoxyinosine 5'-phosphate + Diphosphate (R03531, EC 3.6.1.66). Catalysed by XTP/dITP diphosphohydrolase: Atc_2267.
- 2'-Deoxyinosine 5'-phosphate => Deoxyinosine. 2'-Deoxyinosine 5'-phosphate + H2O <=> Deoxyinosine + Orthophosphate (R12958, EC 3.1.3.5). Catalysed by 5'/3'-nucleotidase: Atc_0305.
- IDP <=> ITP. ATP + IDP <=> ADP + ITP (R00722, EC 2.7.4.6). Catalysed by nucleoside-diphosphate kinase: Atc_1365.
- dAMP <=> dADP. ATP + dAMP <=> ADP + dADP (R01547, EC 2.7.4.3). Catalysed by adenylate kinase: Atc_0625.
- dAMP => Deoxyadenosine. dAMP + H2O <=> Deoxyadenosine + Orthophosphate (R02088, EC 3.1.3.5). Catalysed by 5'/3'-nucleotidase: Atc_0305.

Modules complete in this genome:
- Adenine ribonucleotide biosynthesis, IMP => ADP,ATP (M00049)
- Guanine ribonucleotide biosynthesis, IMP => GDP,GTP (M00050)
- Pyrimidine ribonucleotide biosynthesis, UMP => UDP/UTP,CDP/CTP (M00052)
- Deoxyribonucleotide biosynthesis, ADP/GDP/CDP/UDP => dATP/dGTP/dCTP/dUTP (M00053)
- Pyrimidine deoxyribonucleotide biosynthesis, UDP => dTTP (M00938)
